One subsystem of Path2Models BMID000000142321, a genome-scale metabolic model of Enterobacteriaceae bacterium (strain FGI 57): 30 reactions and 25 genes.
The model assigns no subsystems; reactions are grouped by the KEGG pathway of their KEGG reaction, so a group may be only a fragment of its pathway. Arrows are two-way because the pipeline did not curate directions.

1. CDP-diacylglycerol:L-serine 3-phosphatidyltransferase, EC 2.7.8.8
   H(+) + CMP + 3-sn-phosphatidyl-L-serine <-> a CDP-diacylglycerol + L-serine  (intracellular)
   Genes: D782_1091

2. CTP:phosphatidate cytidyltransferase, EC 2.7.7.41
   H(+) + diphosphate(3-) + a CDP-diacylglycerol <-> H(+) + a 1,2-diacylglycerol-3-phosphate + CTP(3-)  (intracellular)
   Genes: D782_3696

3. acyl-CoA:1-acyl-sn-glycerol-3-phosphate 2-O-acyltransferase, EC 2.3.1.51
   a 1,2-diacylglycerol-3-phosphate + CoA <-> 1-acyl-sn-glycerol 3-phosphate + acyl-CoA  (intracellular)
   Genes: D782_0669

4. acyl-CoA:sn-glycerol-3-phosphate 1-O-acyltransferase, EC 2.3.1.15
   CoA + 1-acyl-sn-glycerol 3-phosphate <-> acyl-CoA + sn-glycerol 3-phosphate(2-)  (intracellular)
   Genes: D782_0630 or D782_2654 or D782_4224

5. sn-Glycero-3-phosphoethanolamine glycerophosphohydrolase, EC 3.1.4.2, 3.1.4.46
   H2O + sn-glycero-3-phosphoethanolamine zwitterion <-> H(+) + ethanolamine + sn-glycerol 3-phosphate(2-)  (intracellular)
   Genes: D782_0273

6. ethanolamine ammonia-lyase (acetaldehyde-forming), EC 4.3.1.7
   NH4(+) + acetaldehyde <-> ethanolamine  (intracellular)
   Genes: D782_1212 or D782_1213 or D782_1214

7. L-1-phosphatidylethanolamine:L-serine phosphatidyltransferase, EC 2.7.8.29
   ethanolamine + 3-sn-phosphatidyl-L-serine <-> sn-glycero-3-phosphoethanolamine zwitterion + L-serine  (intracellular)
   Genes: D782_4100

8. Phosphatidylethanolamine 2-acylhydrolase, EC 3.1.1.4
   H2O + sn-glycero-3-phosphoethanolamine zwitterion <-> H(+) + fatty acid anion + 1-acyl-sn-glycero-3-phosphoethanolamine  (intracellular)
   Genes: D782_4333

9. Phosphatidylcholine 1-acylhydrolase, EC 3.1.1.32
   H(+) + 2-acylglycerophosphocholine + fatty acid anion <-> H(+) + a 1,2-diacyl-sn-glycero-3-phosphocholine + H2O  (intracellular)
   Genes: D782_4333

10. Phosphatidylcholine 2-acylhydrolase, EC 3.1.1.4
   H(+) + fatty acid anion + 1-acylglycerophosphocholine <-> H(+) + a 1,2-diacyl-sn-glycero-3-phosphocholine + H2O  (intracellular)
   Genes: D782_4333

11. Phosphatidylserine 1-acylhydrolase, EC 3.1.1.32
   H2O + 3-sn-phosphatidyl-L-serine <-> 2-acyl-sn-glycero-3-phosphoserine + fatty acid anion  (intracellular)
   Genes: D782_4333

12. Phosphatidylethanolamine 1-acylhydrolase, EC 3.1.1.32
   H2O + sn-glycero-3-phosphoethanolamine zwitterion <-> H(+) + fatty acid anion + 2-acyl-sn-glycero-3-phosphoethanolamine  (intracellular)
   Genes: D782_4333

13. 1-Acyl-sn-glycero-3-phosphoethanolamine aldehydohydrolase, EC 3.1.1.5
   H2O + 1-acyl-sn-glycero-3-phosphoethanolamine <-> H(+) + sn-glycero-3-phosphoethanolamine zwitterion + fatty acid anion  (intracellular)
   Genes: D782_4328

14. L-2-Lysophosphatidylethanolamine aldehydohydrolase, EC 3.1.1.5
   H2O + 2-acyl-sn-glycero-3-phosphoethanolamine <-> sn-glycero-3-phosphoethanolamine zwitterion + fatty acid anion  (intracellular)
   Genes: D782_4328

15. R02744, EC 3.1.1.5
   H2O + 2-acylglycerophosphocholine <-> H(+) + L-alpha-glycerophosphocholine + fatty acid anion  (intracellular)
   Genes: D782_4328

16. 1-Acyl-sn-glycero-3-phosphocholine acylhydrolase, EC 3.1.1.4, 3.1.1.5
   H2O + 1-acylglycerophosphocholine <-> L-alpha-glycerophosphocholine + fatty acid anion  (intracellular)
   Genes: D782_4328

17. sn-Glycero-3-phosphocholine glycerophosphohydrolase, EC 3.1.4.2, 3.1.4.46
   H2O + L-alpha-glycerophosphocholine <-> H(+) + sn-glycerol 3-phosphate(2-) + choline  (intracellular)
   Genes: D782_0273

18. sn-Glycerol-3-phosphate:NAD+ 2-oxidoreductase, EC 1.1.1.261, 1.1.1.8, 1.1.1.94
   H(+) + NADH(2-) + glycerone phosphate <-> sn-glycerol 3-phosphate(2-) + NAD(+)  (intracellular)
   Genes: D782_0115

19. sn-Glycerol-3-phosphate:NADP+ 2-oxidoreductase, EC 1.1.1.261, 1.1.1.94
   H(+) + NADPH + glycerone phosphate <-> NADP(+) + sn-glycerol 3-phosphate(2-)  (intracellular)
   Genes: D782_0115

20. sn-Glycerol-3-phosphate:(acceptor) 2-oxidoreductase, EC 1.1.5.3, 1.1.99.5
   H(+) + sn-glycerol 3-phosphate(2-) + FAD <-> H(+) + FADH2 + glycerone phosphate  (intracellular)
   Genes: D782_0292 or D782_1407 or D782_1408 or D782_1409

21. Phosphatidylglycerophosphate phosphohydrolase, EC 3.1.3.27
   H2O + 3-(3-sn-phosphatidyl)-sn-glycerol 1-phosphate <-> sn-glycerol 3-phosphate(2-) + phosphate  (intracellular)
   Genes: D782_3437

22. CDP-diacylglycerol:sn-glycerol-3-phosphate 3-phosphatidyltransferase, EC 2.7.8.5
   H(+) + CMP + 3-(3-sn-phosphatidyl)-sn-glycerol 1-phosphate <-> a CDP-diacylglycerol + sn-glycerol 3-phosphate(2-)  (intracellular)
   Genes: D782_1717

23. CDP-diacylglycerol phosphatidylhydrolase, EC 3.6.1.26
   H2O + a CDP-diacylglycerol <-> 2 H(+) + a 1,2-diacylglycerol-3-phosphate + CMP  (intracellular)
   Genes: D782_0065

24. ATP:1,2-diacylglycerol 3-phosphotransferase, EC 2.7.1.107
   H(+) + a 1,2-diacylglycerol-3-phosphate + ADP <-> ATP + 1,2-diacyl-sn-glycerol  (intracellular)
   Genes: D782_4223

25. 1,2-diacyl-sn-glycerol 3-phosphate phosphohydrolase, EC 3.1.3.4, 3.1.3.81
   1,2-diacyl-sn-glycerol + phosphate <-> a 1,2-diacylglycerol-3-phosphate + H2O  (intracellular)
   Genes: D782_4223

26. CTP:1,2-diacyl-sn-glycerol 3-phosphotransferase, EC 2.7.1.174
   H(+) + a 1,2-diacylglycerol-3-phosphate + CDP <-> 1,2-diacyl-sn-glycerol + CTP(3-)  (intracellular)
   Genes: D782_4223

27. CDP-diacylglycerol:phosphatidylglycerol 3-phosphatidyltransferase, EC 2.7.8.-, 2.7.8.5
   H(+) + CMP + a cardiolipin <-> a CDP-diacylglycerol + sn-glycerol 3-phosphate(2-)  (intracellular)
   Genes: D782_1928 or D782_3055

28. R07390, EC 2.7.8.-
   alditol + a cardiolipin <-> 2 sn-glycerol 3-phosphate(2-)  (intracellular)
   Genes: D782_1928 or D782_3055

29. Phsophatidyl-L-serine carboxy-lyase, EC 4.1.1.65
   H(+) + 3-sn-phosphatidyl-L-serine <-> CO(2) + sn-glycero-3-phosphoethanolamine zwitterion  (intracellular)
   Genes: D782_4100

30. 2-Acyl-sn-glycero-3-phosphoethanolamine O-acyltransferase, EC 2.3.1.40
   2-acyl-sn-glycero-3-phosphoethanolamine + acyl-[acyl-carrier protein] <-> sn-glycero-3-phosphoethanolamine zwitterion + holo-[acyl-carrier protein]  (intracellular)
   Genes: D782_0882

Genes: D782_1091, D782_0669, D782_0630, D782_2654, D782_4224, D782_4223, D782_4333, D782_0273, D782_0115, D782_0292, D782_1407, D782_1408, D782_1409, D782_1212, D782_1213, D782_1214, D782_3437, D782_4328, D782_3696, D782_4100, D782_0882, D782_0065, D782_1717, D782_1928, D782_3055

Subsystem: Glycerophospholipid metabolism